A KEGG organism pathway
Organism: Legionella pneumophila subsp. pneumophila Thunder Bay (Prokaryotes > Bacteria > other Gammaproteobacteria > Legionella)
Projected from a reference pathway through KEGG orthologs, so not all of it need apply to this organism.

Reaction sequence 1 (genes listed for only part of it)
1. L-Methionine => S-Adenosyl-L-methionine. Orthophosphate + Diphosphate + S-Adenosyl-L-methionine <=> ATP + L-Methionine + H2O (R00177, EC 2.5.1.6). Catalysed by S-adenosylmethionine synthetase: metK (LP6_2002).
2. S-Adenosyl-L-methionine => S-Adenosyl-L-homocysteine. S-Adenosyl-L-methionine + DNA cytosine <=> S-Adenosyl-L-homocysteine + 5-Methylcytosine in DNA (R04858, EC 2.1.1.37). Catalysed by DNA (cytosine-5)-methyltransferase 1: LP6_1220.
3. S-Adenosyl-L-homocysteine => L-Homocysteine. S-Adenosyl-L-homocysteine + H2O <=> Adenosine + L-Homocysteine (R00192, EC 3.13.2.1). Catalysed by adenosylhomocysteinase: sAM1 (LP6_0790), ahcY (LP6_2001).
4. L-Serine + L-Homocysteine => L-Cystathionine. Reaction R01290. No gene is listed for this step.

Further reactions
* 5'-Methylthioadenosine => S-Methyl-5-thio-D-ribose 1-phosphate. 5'-Methylthioadenosine + Orthophosphate <=> Adenine + S-Methyl-5-thio-D-ribose 1-phosphate (R01402, EC 2.4.2.28). Catalysed by purine-nucleoside/S-methyl-5'-thioadenosine phosphorylase / adenosine deaminase: LP6_1313.
* L-Aspartate => 4-Phospho-L-aspartate. ATP + L-Aspartate <=> ADP + 4-Phospho-L-aspartate (R00480, EC 2.7.2.4). Catalysed by bifunctional diaminopimelate decarboxylase / aspartate kinase: lysC (LP6_1789).
* 4-Phospho-L-aspartate => L-Aspartate 4-semialdehyde. L-Aspartate 4-semialdehyde + Orthophosphate + NADP+ <=> 4-Phospho-L-aspartate + NADPH + H+ (R02291, EC 1.2.1.11). Catalysed by aspartate-semialdehyde dehydrogenase: asd (LP6_2329).
* L-Cystathionine => L-Homocysteine. L-Cystathionine + H2O <=> L-Homocysteine + Ammonia + Pyruvate (R01286, EC 4.4.1.13). Catalysed by cysteine-S-conjugate beta-lyase: metC (LP6_0879).
* O-Acetyl-L-serine + Hydrogen sulfide => L-Cysteine. O-Acetyl-L-serine + Hydrogen sulfide <=> L-Cysteine + Acetate (R00897, EC 2.5.1.47). Catalysed by cysteine synthase: cysK (LP6_2989).
* (S)-2-Aminobutanoate => gamma-L-Glutamyl-L-2-aminobutyrate. ATP + L-Glutamate + (S)-2-Aminobutanoate <=> ADP + Orthophosphate + gamma-L-Glutamyl-L-2-aminobutyrate (R10993, EC 6.3.2.2). Catalysed by glutamate---cysteine ligase: gshA (LP6_1826).
* gamma-L-Glutamyl-L-2-aminobutyrate => Ophthalmate. ATP + gamma-L-Glutamyl-L-2-aminobutyrate + Glycine <=> ADP + Orthophosphate + Ophthalmate (R10994, EC 6.3.2.3). Catalysed by glutathione synthase: gshB (LP6_1825).
* L-Cysteine <=> Pyruvate. L-Cysteine + H2O <=> Hydrogen sulfide + Pyruvate + Ammonia (R00782, EC 4.4.1.13). Catalysed by cysteine-S-conjugate beta-lyase: metC.
* 3-Sulfino-L-alanine => 3-Sulfinylpyruvate. 3-Sulfino-L-alanine + 2-Oxoglutarate <=> 3-Sulfinylpyruvate + L-Glutamate (R02619, EC 2.6.1.1). Catalysed by aspartate aminotransferase: aatA (LP6_0076), aspB (LP6_2566).
* L-Cysteine <=> Mercaptopyruvate. L-Cysteine + 2-Oxoglutarate <=> Mercaptopyruvate + Glutamate (R00896, EC 2.6.1.1). Catalysed by aspartate aminotransferase: aatA, aspB.
* L-Cysteate <=> 3-Sulfopyruvate. L-Cysteate + 2-Oxoglutarate <=> 3-Sulfopyruvate + L-Glutamate (R02433, EC 2.6.1.1). Catalysed by aspartate aminotransferase: aatA, aspB.
* L-Cystine => Thiocysteine. L-Cystine + H2O <=> Pyruvate + Ammonia + Thiocysteine (R02408, EC 4.4.1.13). Catalysed by cysteine-S-conjugate beta-lyase: metC.
* L-Serine => Dehydroalanine. L-Serine <=> Dehydroalanine + H2O (R00590, EC 4.3.1.17). Catalysed by L-serine dehydratase: sdhL (LP6_2208).
* O-Phospho-L-serine <=> 3-Phosphonooxypyruvate. O-Phospho-L-serine + 2-Oxoglutarate <=> 3-Phosphonooxypyruvate + L-Glutamate (R04173, EC 2.6.1.52). Catalysed by phosphoserine aminotransferase: serC (LP6_1399).
* O-Phospho-L-serine => L-Cysteine. O-Phospho-L-serine + Hydrogen sulfide <=> L-Cysteine + Orthophosphate (R07274, EC 2.5.1.47). Catalysed by cysteine synthase: cysK.
* 1-Aminocyclopropane-1-carboxylate => 2-Oxobutanoate. 1-Aminocyclopropane-1-carboxylate + H2O <=> 2-Oxobutanoate + Ammonia (R00997, EC 3.5.99.7). Catalysed by 1-aminocyclopropane-1-carboxylate deaminase: LP6_1348.
* (2R)-3-Sulfolactate <=> 3-Sulfopyruvate. (2R)-3-Sulfolactate + NAD+ <=> 3-Sulfopyruvate + NADH + H+ (R07136, EC 1.1.1.37). Catalysed by malate dehydrogenase: mdh (LP6_2381).

This pathway is Cysteine and methionine metabolism - Legionella pneumophila subsp. pneumophila Thunder Bay.
KEGG pathway lpm00270
Class: Metabolism > Amino acid metabolism
